Enterococcus_faecalis_ATCC_19433_SEED_model (Waschina/gapseqEval): Propanoate metabolism
Organism: Enterococcus faecalis ATCC 19433 = NBRC 100480
8 reactions and 8 genes.
The model file names no subsystems; reactions are grouped by the subsystem or pathway that their identifiers have in BiGG, VMH, KEGG or MetaCyc, so a group may be only a fragment of its pathway.

1. (S)-2-Methyl-3-oxopropanoyl-CoA:pyruvate carboxyltransferase, EC 2.1.3.1
   Pyruvate + D-methylmalonyl-CoA <=> Oxaloacetate + Propionyl-CoA  (cytosol_0)
   Genes: fig|1169286.3.peg.1518

2. Malonyl CoA pyruvate carboxytransferase, EC 2.1.3.1
   Pyruvate + Malonyl-CoA <=> Acetyl-CoA + Oxaloacetate  (cytosol_0)
   Genes: fig|1169286.3.peg.1518

3. propanoyl CoA formate C propanoyltransferase, EC 2.3.1.-, 2.3.1.54
   CoA + 2-Oxobutyrate <=> Formate + Propionyl-CoA  (cytosol_0)
   Genes: fig|1169286.3.peg.1415

4. propanoyl CoA phosphate propanoyltransferase, EC 2.3.1.-, 2.3.1.222, 2.3.1.8
   Phosphate + Propionyl-CoA <=> CoA + Propionyl phosphate  (cytosol_0)
   Genes: fig|1169286.3.peg.816

5. ATP propanoate phosphotransferase, EC 2.7.2.1, 2.7.2.15
   ATP + Propionate <=> ADP + Propionyl phosphate  (cytosol_0)
   Genes: fig|1169286.3.peg.1746

6. 3 oxopropanoate NADP plus oxidoreductase CoA malonylating, EC 1.2.1.-, 1.2.1.18, 1.2.1.75
   NADP + CoA + 3-Oxopropanoate <=> NADPH + H+ + Malonyl-CoA  (cytosol_0)
   Genes: fig|1169286.3.peg.1051

7. glycerone phosphate phosphate lyase methylglyoxal forming, EC 4.2.3.3
   Glycerone-phosphate => Phosphate + 2-Oxopropanal  (cytosol_0)
   Genes: fig|1169286.3.peg.806

8. 2-Hydroxybutyrate:NAD+ oxidoreductase, EC 1.1.1.27
   NAD + 2-Hydroxybutyrate <=> NADH + H+ + 2-Oxobutyrate  (cytosol_0)
   Genes: fig|1169286.3.peg.531 or fig|1169286.3.peg.244